One subsystem of P. distasonis H1 (complicatedZ/CGP), a genome-scale metabolic model of an organism or community that the file does not name: 10 reactions and 7 genes.
The model file names no subsystems; reactions are grouped by the subsystem or pathway that their identifiers have in BiGG, VMH, KEGG or MetaCyc, so a group may be only a fragment of its pathway.

- 1-deoxy-D-xylulose5-phosphate + 3-Amino-2-oxopropyl phosphate => 2 H2O + Phosphate + H+ + Pyridoxine phosphate in the cytosol. pyridoxine 5'-phosphate synthase (EC 2.6.99.2), encoded by BHIDAHBG_03998.
- O2 + Pyridoxine phosphate => Pyridoxal phosphate + H2O2 in the cytosol. Pyridoxine 5-phosphate:oxygen oxidoreductase (deaminating) (EC 1.4.3.5), encoded by BHIDAHBG_02559.
- NAD + 4-(Phosphonooxy)-threonine <=> NADH + H+ + 2-Amino-3-oxo-4-phosphonooxybutyrate in the cytosol. NAD-dependent threonine 4-phosphate dehydrogenase (EC 1.1.1.262), encoded by BHIDAHBG_01381.
- NAD + 4-Phosphoerythronate <=> NADH + H+ + 2-Oxo-3-hydroxy-4-phosphobutanoate in the cytosol. 4-phospho-D-erythronate:NAD+ 2-oxidoreductase (EC 1.1.1.290), encoded by BHIDAHBG_03349.
- 2-Oxoglutarate + 4-(Phosphonooxy)-threonine <=> L-Glutamate + 2-Oxo-3-hydroxy-4-phosphobutanoate in the cytosol. O-Phospho-4-hydroxy-L-threonine:2-oxoglutarate aminotransferase (EC 2.6.1.52), encoded by BHIDAHBG_03902.
- ATP + Pyridoxal => ADP + Pyridoxal phosphate + H+ in the cytosol. ATP:pyridoxal 5'-phosphotransferase (EC 2.7.1.35), encoded by BHIDAHBG_01105.
- H2O + 4-(Phosphonooxy)-threonine => Phosphate + 4-Hydroxy-L-threonine in the cytosol. O-Phospho-4-hydroxy-L-threonine phospho-lyase (adding water) (EC 4.2.3.1), encoded by BHIDAHBG_01308.
- ATP + Pyridoxol => ADP + H+ + Pyridoxine phosphate in the cytosol. ATP:pyridoxine 5'-phosphotransferase (EC 2.7.1.-, 2.7.1.35), encoded by BHIDAHBG_01105.
- ATP + PM => ADP + H+ + Pyridoxamine phosphate in the cytosol. ATP:pyridoxal 5'-phosphotransferase (EC 2.7.1.35), encoded by BHIDAHBG_01105.
- H2O + O2 + Pyridoxamine phosphate => NH3 + Pyridoxal phosphate + H2O2 in the cytosol. Pyridoxamine-5'-phosphate:oxygen oxidoreductase (deaminating) (EC 1.4.3.5), encoded by BHIDAHBG_02559.

Genes: BHIDAHBG_03998, BHIDAHBG_02559, BHIDAHBG_01381, BHIDAHBG_03349, BHIDAHBG_01105, BHIDAHBG_01308, BHIDAHBG_03902

Subsystem: Vitamin B6 metabolism